thiamine salvage IV (yeast) in an organism or community that the file does not name
Subsystem of R_gnavus (DriesClose/Validation-PaRMMoSaHN), a genome-scale metabolic model of an organism or community that the file does not name. It holds 5 reactions and 3 genes.

reaction | equation | compartment | EC | gene rule | PMID
ATP:4-amino-5-hydroxymethyl-2-methylpyrimidine 5-phosphotransferase | ATP + Toxopyrimidine -> H+ + ADP + 4-Amino-5-phosphomethyl-2-methylpyrimidine | cytosol | 2.7.1.49 | BPNJPA_04155 | -
ATP:4-amino-2-methyl-5-phosphomethylpyrimidine phosphotransferase | H+ + ATP + 4-Amino-5-phosphomethyl-2-methylpyrimidine <-> ADP + 4-Amino-2-methyl-5-diphosphomethylpyrimidine | cytosol | 2.7.4.7 | BPNJPA_04155 | -
2-methyl-4-amino-5-hydroxymethylpyrimidine-diphosphate:4-methyl-5-(2-phosphoethyl)-thiazole 2-methyl-4-aminopyridine-5-methenyltransferase | 4-Methyl-5--2-phosphoethyl-thiazole + 4-Amino-2-methyl-5-diphosphomethylpyrimidine -> PPi + Thiamine phosphate | cytosol | 2.5.1.3 | BPNJPA_04145 | -
thiamine-phosphate diphosphorylase | H+ + 4-Amino-2-methyl-5-diphosphomethylpyrimidine + 2-(2-Carboxy-4-methylthiazol-5-yl)ethyl phosphate -> PPi + CO2 + Thiamine phosphate | cytosol | 2.5.1.3 | BPNJPA_04145 | -
ATP:4-methyl-5-(2-hydroxyethyl)-thiazole 2-phosphotransferase | ATP + 4-Methyl-5--2-hydroxyethyl-thiazole -> H+ + ADP + 4-Methyl-5--2-phosphoethyl-thiazole | cytosol | 2.7.1.50 | BPNJPA_04140 | -

Genes: BPNJPA_04145, BPNJPA_04155, BPNJPA_04140